Cardiolipin Biosynthesis CL(20:2(11Z,14Z)/16:1(9Z)/18:4(6Z,9Z,12Z,15Z)/18:2(9Z,12Z)) (SMP0661428)

Organism: Rattus norvegicus
Category: Metabolite Pathway / Metabolic
Propagated by homology from SMP02

Description
Cardiolipin (CL) is an important component of the inner mitochondrial membrane where it constitutes about 20% of the total lipid composition. It is essential for the optimal function of numerous enzymes that are involved in mitochondrial energy metabolism (Wikipedia). Cardiolipin biosynthesis occurs mainly in the mitochondria, but there also exists an alternative synthesis route for CDP-diacylglycerol that takes place in the endoplasmic reticulum. This second route may supplement this pathway. All membrane-localized enzymes are coloured dark green in the image. First, dihydroxyacetone phosphate (or glycerone phosphate) from glycolysis is used by the cytosolic enzyme glycerol-3-phosphate dehydrogenase [NAD(+)] to synthesize sn-glycerol 3-phosphate. Second, the mitochondrial outer membrane enzyme glycerol-3-phosphate acyltransferase esterifies an acyl-group to the sn-1 position of sn-glycerol 3-phosphate to form 1-acyl-sn-glycerol 3-phosphate (lysophosphatidic acid or LPA). Third, the enzyme 1-acyl-sn-glycerol-3-phosphate acyltransferase converts LPA into phosphatidic acid (PA or 1,2-diacyl-sn-glycerol 3-phosphate) by esterifying an acyl-group to the sn-2 position of the glycerol backbone. PA is then transferred to the inner mitochondrial membrane to continue cardiolipin synthesis. Fourth, magnesium-dependent phosphatidate cytidylyltransferase catalyzes the conversion of PA into CDP-diacylglycerol. Fifth, CDP-diacylglycerol--glycerol-3-phosphate 3-phosphatidyltransferase synthesizes phosphatidylglycerophosphate (PGP). Sixth, phosphatidylglycerophosphatase and protein-tyrosine phosphatase dephosphorylates PGP to form phosphatidylglycerol (PG). Last, cardiolipin synthase catalyzes the synthesis of cardiolipin by transferring a phosphatidyl group from a second CDP-diacylglycerol to PG. It requires a divalent metal cation cofactor.

References
PMID 15057822, PMID 22673903, PMID 15489334, PMID 15632090